Thiamine metabolism in Acinetobacter baumannii OIFC137
Subsystem of AGORA2 Acinetobacter baumannii OIFC137, a genome-scale metabolic model of Acinetobacter baumannii OIFC137, version 2.01. It holds 13 reactions and 14 genes.

1. 4-amino-5-hydroxymethyl-2-methylpyrimidine synthetase
   5-amino-1-(5-phospho-D-ribosyl)imidazole + Water => 4-Amino-5-hydroxymethyl-2-methylpyrimidine + glycolaldehyde + 0.5 O2 + hydrogenphosphate  (cytosol)
   Genes: ACIN3137_RS19300

2. hydroxymethylpyrimidine kinase (ATP), EC 2.7.1.49
   4-Amino-5-hydroxymethyl-2-methylpyrimidine + ATP => 4-Amino-2-methyl-5-phosphomethylpyrimidine + ADP + proton  (cytosol)
   Genes: ACIN3137_RS21930

3. phosphomethylpyrimidine kinase, EC 2.7.4.7
   4-Amino-2-methyl-5-phosphomethylpyrimidine + ATP => 2-Methyl-4-amino-5-hydroxymethylpyrimidine diphosphate + ADP  (cytosol)
   Genes: 903889.3.3488_18.peg

4. thiamine-phosphate diphosphorylase, EC 2.5.1.3
   2-Methyl-4-amino-5-hydroxymethylpyrimidine diphosphate + 4-Methyl-5-(2-phosphoethyl)-thiazole + proton => Diphosphate + Thiamin monophosphate  (cytosol)
   Genes: ACIN3137_RS12760

5. thiamine-phosphate kinase, EC 2.7.4.16
   ATP + Thiamin monophosphate => ADP + Thiamine diphosphate  (cytosol)
   Genes: ACIN3137_RS17520

6. Thiamine-phosphate diphosphorylase
   2-Methyl-4-amino-5-hydroxymethylpyrimidine diphosphate + 4-Methyl-5-[2-(phosphonooxy)ethyl]-1,3-thiazole-2-carboxylate + 2 proton <=> Carbon dioxide + Diphosphate + Thiamin monophosphate  (cytosol)
   Genes: 903889.3.1655_5.peg

7. 4-amino-2-methyl-5-phosphomethylpyrimidine synthetase
   5-amino-1-(5-phospho-D-ribosyl)imidazole + Water + Nicotinamide adenine dinucleotide => 4-Amino-2-methyl-5-phosphomethylpyrimidine + 2 Formate + 3 proton + Nicotinamide adenine dinucleotide - reduced  (cytosol)

8. 4-amino-2-methyl-5-phosphomethylpyrimidine synthetase
   5-amino-1-(5-phospho-D-ribosyl)imidazole + S-Adenosyl-L-methionine => 4-Amino-2-methyl-5-phosphomethylpyrimidine + carbon monoxide + 5-Deoxyadenosine + Formate + 2 proton + L-methionine  (cytosol)
   Genes: 903889.3.2969_16.peg

9. Glycine oxidase, EC 1.4.3.19
   Glycine + O2 => Hydrogen peroxide + Iminoglycine  (cytosol)
   Genes: 903889.3.3563.peg

10. Thiazole synthase
   1-deoxy-D-xylulose 5-phosphate + Iminoglycine + Thiocarboxy-[ThiS protein] <=> 2-[(2R,5Z)-2-Carboxy-4-methylthiazol-5(2H)-ylidene]ethyl phosphate + 2 Water + proton + [ThiS protein]  (cytosol)
   Genes: 903889.3.1361.peg

11. Glycine oxidase, EC 1.4.3.19, 1.4.3.3
   Glycine + Water + O2 => glyoxylate + Hydrogen peroxide + Ammonium  (cytosol)
   Genes: ACIN3137_RS22325

12. hydroxyethylthiazole kinase, EC 2.7.1.50
   4-Methyl-5-(2-hydroxyethyl)-thiazole + ATP => 4-Methyl-5-(2-phosphoethyl)-thiazole + ADP + proton  (cytosol)
   Genes: ACIN3137_RS10500

13. thiazole phosphate synthesis
   ATP + L-cysteine + 1-deoxy-D-xylulose 5-phosphate + L-tyrosine => 4-Hydroxy-benzyl alcohol + 4-Methyl-5-(2-phosphoethyl)-thiazole + L-alanine + AMP + Carbon dioxide + Water + proton + Diphosphate  (cytosol)
   Genes: unknown gene and ACIN3137_RS11345 and ACIN3137_RS11340 and unknown genes and ACIN3137_RS06890